Omega-3 fatty acid metabolism in an organism or community that the file does not name
Subsystem of HepG2_ecModel_protConstrained (SysBioChalmers/EnzymeConstrained_humanModels), a genome-scale metabolic model of an organism or community that the file does not name. It holds 9 reactions and 1 gene.
The model file names no subsystems; reactions are grouped by the subsystem or pathway that their identifiers have in BiGG, VMH, KEGG or MetaCyc, so a group may be only a fragment of its pathway.

1. HMR_2582, EC 1.14.99.1
   EPA + H+ + NADPH + O2 -> H2O + NADP+ + PGH3  (nucleus)
   Genes: TBCB

2. HMR_2549
   5(S)-HpEPE -> H2O + leukotriene A5  (cytosol)

3. (reversible) (HMR_2549_REV)
   H2O + leukotriene A5 -> 5(S)-HpEPE  (cytosol)

4. HMR 2560 (HMR_2560)
   15(R)-HEPE + H2O -> 15(R)-HpEPE + 2 H+  (cytosol)

5. (reversible) (HMR_2560_REV)
   15(R)-HpEPE + 2 H+ -> 15(R)-HEPE + H2O  (cytosol)

6. HMR 2571 (HMR_2571)
   15(R)-HEPE + H2O -> 15(R)-HpEPE + 2 H+  (endoplasmic reticulum)

7. (reversible) (HMR_2571_REV)
   15(R)-HpEPE + 2 H+ -> 15(R)-HEPE + H2O  (endoplasmic reticulum)

8. HMR_2577
   15(R)-HEPE + H2O -> 15(R)-HpEPE + 2 H+  (peroxisome)

9. (reversible) (HMR_2577_REV)
   15(R)-HpEPE + 2 H+ -> 15(R)-HEPE + H2O  (peroxisome)